seed:Deoxyribose and Deoxynucleoside Catabolism/Deoxyuridine to Glyceraldehyde3P in Escherichia coli K-12
Subsystem of Escherichia coli str. K-12 substr. MG1655 merged with RP_model_1_1 (brsynth/rptools), a genome-scale metabolic model of Escherichia coli K-12. It holds 4 reactions and 3 genes.
The model file names no subsystems; reactions are grouped by the subsystem or pathway that their identifiers have in BiGG, VMH, KEGG or MetaCyc, so a group may be only a fragment of its pathway.

- 2-deoxy-D-ribose 1-phosphate + uracil <-> 2'-deoxyuridine + phosphate in the cytoplasm. R13E232DF (EC 2.4.2.1, 2.4.2.2, 2.4.2.23, 2.4.2.3, 2.4.2.4), encoded by DEOD_ECOLI or TYPH_ECOLI.
- 2-deoxy-D-ribose 1-phosphate + adenine <-> 2'-deoxyadenosine + phosphate in the cytoplasm. R156511C (EC 2.4.2.1, 2.4.2.4), encoded by DEOD_ECOLI.
- 2-deoxy-D-ribose 1-phosphate + guanine <-> 2'-deoxyguanosine + phosphate in the cytoplasm. R5A5D106D (EC 2.4.2.1, 2.4.2.4), encoded by DEOD_ECOLI or XAPA_ECOLI.
- 2-deoxy-D-ribose 1-phosphate + thymine <-> thymidine + phosphate in the cytoplasm. RFC97B382 (EC 2.4.2.2, 2.4.2.3, 2.4.2.4), encoded by TYPH_ECOLI.